A KEGG organism pathway
Organism: Chlamydia pecorum E58 (Prokaryotes > Bacteria > Chlamydiota > Chlamydia)
The steps and any description are KEGG's general ones. This genome's genes are matched to them by orthology.

Reactions:
- Thiamin diphosphate => Thiamin triphosphate. Thiamin diphosphate + ADP <=> Thiamin triphosphate + AMP (R11319, EC 2.7.4.3). Catalysed by adenylate kinase: G5S_0898, G5S_0019.
- D-Glyceraldehyde 3-phosphate + Pyruvate => 1-Deoxy-D-xylulose 5-phosphate. Pyruvate + D-Glyceraldehyde 3-phosphate <=> 1-Deoxy-D-xylulose 5-phosphate + CO2 (R05636, EC 2.2.1.7). Catalysed by 1-deoxy-D-xylulose-5-phosphate synthase: dxs (G5S_0647).
- [Enzyme]-cysteine + L-Cysteine => [Enzyme]-S-sulfanylcysteine. [Enzyme]-cysteine + L-Cysteine <=> [Enzyme]-S-sulfanylcysteine + L-Alanine (R07460, EC 2.8.1.7). Catalysed by cysteine desulfurase: G5S_0180, G5S_0743.

This pathway is Thiamine metabolism - Chlamydia pecorum E58.
KEGG pathway cpm00730
Class: Metabolism > Metabolism of cofactors and vitamins
